# Biosynthesis of various plant secondary metabolites - Listeria ivanovii subsp. londoniensis WSLC 30151
KEGG pathway lio00999
Organism: Listeria ivanovii subsp. londoniensis WSLC 30151 (Prokaryotes > Bacteria > Bacilli > Listeria)
Genes are placed on KEGG's reference pathway by orthology. The organism may not use every step.
Class: Metabolism > Biosynthesis of other secondary metabolites

Reactions
* L-Methionine => S-Adenosyl-L-methionine. Orthophosphate + Diphosphate + S-Adenosyl-L-methionine <=> ATP + L-Methionine + H2O (R00177, EC 2.5.1.6). Catalysed by S-adenosylmethionine synthetase: JL53_09185.
* cis-beta-D-Glucosyl-2-hydroxycinnamate => cis-2-Hydroxycinnamate. cis-beta-D-Glucosyl-2-hydroxycinnamate + H2O <=> cis-2-Hydroxycinnamate + D-Glucose (R04998, EC 3.2.1.21). Catalysed by beta-glucosidase: JL53_06325, JL53_08910, JL53_09655; beta-glucosidase: JL53_02215.
* 3-Dehydroshikimate => 3,5-Dehydroshikimate. 3-Dehydroshikimate + NADP+ <=> 3,5-Dehydroshikimate + NADPH + H+ (R12885, EC 1.1.1.25). Catalysed by shikimate dehydrogenase: JL53_08275.
